One subsystem of Path2Models BMID000000141853, a genome-scale metabolic model of Salmonella enterica subsp. enterica serovar Typhimurium str. T000240: 14 reactions and 16 genes.
The model assigns no subsystems; reactions are grouped by the KEGG pathway of their KEGG reaction, so a group may be only a fragment of its pathway. Arrows are two-way because the pipeline did not curate directions.

1. L-cysteine:[ThiI] sulfurtransferase, EC 2.8.1.7
   L-cysteine zwitterion + [Enzyme]-cysteine ⇌ L-alanine zwitterion + [Enzyme]-S-sulfanylcysteine  (intracellular)
   Genes: STMDT12_C13890 or STMDT12_C25630

2. R07461
   [Enzyme]-S-sulfanylcysteine + C15813 ⇌ C15814  (intracellular)
   Genes: STMDT12_C04890

3. ATP:4-methyl-5-(2-hydroxyethyl)-thiazole 2-phosphotransferase, EC 2.7.1.50
   H(+) + ADP + 4-methyl-5-(2-phosphonatooxyethyl)thiazole(2-) ⇌ ATP + 5-(2-hydroxyethyl)-4-methylthiazole  (intracellular)
   Genes: STMDT12_C21680 or MetaCyc_GH9O_874_MONOMER

4. ATP:4-amino-2-methyl-5-phosphomethylpyrimidine phosphotransferase, EC 2.7.4.7
   2-Methyl-4-amino-5-hydroxymethylpyrimidine diphosphate + ADP ⇌ ATP + 4-amino-2-methyl-5-phosphonatomethylpyrimidine(2-)  (intracellular)
   Genes: STMDT12_C21670 or MetaCyc_GH9O_875_MONOMER

5. ATP:4-amino-5-hydroxymethyl-2-methylpyrimidine 5-phosphotransferase, EC 2.7.1.49
   H(+) + ADP + 4-amino-2-methyl-5-phosphonatomethylpyrimidine(2-) ⇌ ATP + 4-amino-5-hydroxymethyl-2-methylpyrimidine  (intracellular)
   Genes: STMDT12_C21670 or MetaCyc_GH9O_875_MONOMER

6. R03472
   4-amino-5-hydroxymethyl-2-methylpyrimidine ⇌ 5-amino-1-(5-phosphonato-D-ribosyl)imidazol-3-ium  (intracellular)
   Genes: STMDT12_C43010

7. 2-methyl-4-amino-5-hydroxymethylpyrimidine-diphosphate:4-methyl-5-(2-phosphoethyl)-thiazole 2-methyl-4-aminopyridine-5-methenyltransferase, EC 2.5.1.3
   H(+) + 2-Methyl-4-amino-5-hydroxymethylpyrimidine diphosphate + 4-methyl-5-(2-phosphonatooxyethyl)thiazole(2-) ⇌ diphosphate(3-) + thiamine(1+) monophosphate(2-)  (intracellular)
   Genes: STMDT12_C43000 or MetaCyc_GH9O_5142_MONOMER

8. ATP:[ThiS] adenylyltransferase, EC 2.7.7.73
   diphosphate(3-) + C15813 ⇌ C15810 + ATP  (intracellular)
   Genes: STMDT12_C42990

9. ATP:thiamin-phosphate phosphotransferase, EC 2.7.4.16
   ATP + thiamine(1+) monophosphate(2-) ⇌ ADP + Thiamine diphosphate  (intracellular)
   Genes: STMDT12_C04830 or MetaCyc_GH9O_3157_MONOMER

10. Thiamin diphosphate phosphohydrolase, EC 3.6.1.15
   H2O + Thiamine diphosphate ⇌ H(+) + thiamine(1+) monophosphate(2-) + phosphate  (intracellular)
   Genes: STMDT12_C04830

11. ATP:thiamine phosphotransferase, EC 2.7.1.89
   H(+) + thiamine(1+) monophosphate(2-) + ADP ⇌ ATP + Thiamine  (intracellular)
   Genes: STMDT12_C12270

12. thiamin monophosphate phosphohydrolase, EC 3.1.3.-
   H2O + thiamine(1+) monophosphate(2-) ⇌ phosphate + Thiamine  (intracellular)
   Genes: STMDT12_C12270

13. 1-Deoxy-D-xylulose-5-phosphate pyruvate-lyase (carboxylating), EC 2.2.1.7
   H(+) + pyruvate + D-glyceraldehyde 3-phosphate ⇌ CO(2) + 1-deoxy-D-xylulose 5-phosphate(2-)  (intracellular)
   Genes: STMDT12_C04860 or MetaCyc_GH9O_3154_MONOMER

14. 2-(2-carboxy-4-methylthiazol-5-yl)ethyl phosphate isomerase, EC 5.3.99.10
   2-(2-carboxy-4-methylthiazol-5-yl)ethyl phosphate ⇌ (R,Z)- 2-(2-carboxy-4-methylthiazol-5(2H)-ylidene)ethyl phosphate  (intracellular)

Genes: STMDT12_C04830, MetaCyc_GH9O_3157_MONOMER, STMDT12_C12270, STMDT12_C04890, STMDT12_C13890, STMDT12_C25630, STMDT12_C42990, STMDT12_C43010, STMDT12_C21680, MetaCyc_GH9O_874_MONOMER, STMDT12_C21670, MetaCyc_GH9O_875_MONOMER, STMDT12_C43000, MetaCyc_GH9O_5142_MONOMER, STMDT12_C04860, MetaCyc_GH9O_3154_MONOMER

Subsystem: Thiamine metabolism